One subsystem of B_producta (DriesClose/Validation-PaRMMoSaHN), a genome-scale metabolic model of an organism or community that the file does not name: 46 reactions and 10 genes.

- NAD + Ethanol ⇌ H+ + NADH + Acetaldehyde in the cytosol. Ethanol:NAD+ oxidoreductase (EC 1.1.1.1), encoded by OCPOBL_15640. KEGG R00754; MetaNetX MNXR95725.
- H2O + NAD + Acetaldehyde → 2 H+ + NADH + Acetate in the cytosol. Acetaldehyde:NAD+ oxidoreductase (EC 1.2.1.3, 1.1.1.70), encoded by OCPOBL_10960 or OCPOBL_13455. KEGG R00710; MetaNetX MNXR95749.
- H2O + NADP + Acetaldehyde → 2 H+ + NADPH + Acetate in the cytosol. Acetaldehyde:NADP+ oxidoreductase (EC 1.2.1.5), encoded by OCPOBL_13455. KEGG R00711; MetaNetX MNXR95750.
- 2 H+ + NADH + beta-Alanine ⇌ H2O + NAD + 3-Aminopropanal in the cytosol. 3-aminopropanal:NAD+ oxidoreductase (EC 1.2.1.3, 1.1.1.70), encoded by OCPOBL_10960 or OCPOBL_13455. KEGG R00904; MetaNetX MNXR95748.
- NAD + Glycerol ⇌ H+ + NADH + D-Glyceraldehyde in the cytosol. Glycerol:NAD+ oxidoreductase (EC 1.1.1.1), encoded by OCPOBL_05505 or OCPOBL_15640 or OCPOBL_23490. KEGG R01036; MetaNetX MNXR95709.
- NAD + Retinol ⇌ H+ + NADH + Retinal in the cytosol. Retinol:NAD+ oxidoreductase (EC 1.1.1.1), encoded by OCPOBL_15640. KEGG R02124; MetaNetX MNXR103439.
- H+ + NADH + Propanal ⇌ NAD + Optal in the cytosol. Propane-1,3-diol:NAD+ 1-oxidoreductase (EC 1.1.1.1), encoded by OCPOBL_06500 or OCPOBL_08295 or OCPOBL_14770 or OCPOBL_15640 or OCPOBL_18875 or OCPOBL_27465. KEGG R02377; MetaNetX MNXR95727.
- NAD + 2-phenylethanol ⇌ H+ + NADH + alpha-Tolualdehyde in the cytosol. Phenylethylalcohol:NAD+ oxidoreductase (EC 1.1.1.1), encoded by OCPOBL_15640. KEGG R02611; MetaNetX MNXR95722.
- H2O + NAD + alpha-Tolualdehyde ⇌ H+ + NADH + PACT in the cytosol. Phenylacetaldehyde:NAD+ oxidoreductase (EC 1.2.1.39), encoded by OCPOBL_13455. KEGG R02536; MetaNetX MNXR95743.
- H2O + NADP + alpha-Tolualdehyde ⇌ H+ + NADPH + PACT in the cytosol. Aldehyde:NADP+ oxidoreductase (EC 1.2.1.5), encoded by OCPOBL_13455. KEGG R02537; MetaNetX MNXR95742.
- H2O + NAD + Protocatechuatealdehyde ⇌ 2 H+ + NADH + Homoprotocatechuate in the cytosol. 3,4-Dihydroxyphenylacetaldehyde:NAD+ oxidoreductase (EC 1.2.1.3, 1.1.1.70), encoded by OCPOBL_10960 or OCPOBL_13455. KEGG R03300; MetaNetX MNXR94831.
- H2O + NADP + Protocatechuatealdehyde ⇌ 2 H+ + NADPH + Homoprotocatechuate in the cytosol. 3,4-Dihydroxyphenylacetaldehyde:NADP+ oxidoreductase (EC 1.2.1.5), encoded by OCPOBL_13455. KEGG R03302; MetaNetX MNXR94839.
- NAD + Tyrosol ⇌ H+ + NADH + 4-Hydroxyphenylacetaldehyde in the cytosol. 4-Hydroxyphenylethanol:NAD+ oxidoreductase (EC 1.1.1.1), encoded by OCPOBL_15640. KEGG R04304; MetaNetX MNXR108795.
- H2O + NAD + 4-Hydroxyphenylacetaldehyde ⇌ 2 H+ + NADH + 4-Hydroxyphenylacetate in the cytosol. 4-Hydroxyphenylacetaldehyde:NAD+ oxidoreductase (EC 1.2.1.29), encoded by OCPOBL_13455. MetaNetX MNXR95004.
- H2O + NADP + 4-Hydroxyphenylacetaldehyde ⇌ 2 H+ + NADPH + 4-Hydroxyphenylacetate in the cytosol. 4-Hydroxyphenylacetaldehyde:NADP+ oxidoreductase (EC 1.2.1.5), encoded by OCPOBL_13455. MetaNetX MNXR95016.
- NAD + 5beta-Cholestane-3alpha,7alpha,26-triol ⇌ H+ + NADH + 3alpha,7alpha-Dihydroxy-5beta-cholestan-26-al in the cytosol. rxn03282 (EC 1.1.1.1), encoded by OCPOBL_15640. KEGG R04805; MetaNetX MNXR109129.
- NAD + 3,4-Dihydroxyphenylethyleneglycol ⇌ H+ + NADH + 3,4-Dihydroxymandelaldehyde in the cytosol. 3,4-Dihydroxyphenylethyleneglycol:NAD+ oxidoreductase (EC 1.1.1.1), encoded by OCPOBL_15640. KEGG R04880; MetaNetX MNXR94833.
- H2O + NAD + 3,4-Dihydroxymandelaldehyde ⇌ 2 H+ + NADH + Dihydroxymandelic acid in the cytosol. 3,4-Dihydroxymandelaldehyde:NAD+ oxidoreductase (EC 1.2.1.3, 1.1.1.70), encoded by OCPOBL_10960 or OCPOBL_13455. KEGG R04882; MetaNetX MNXR109188.
- H2O + NADP + 3,4-Dihydroxymandelaldehyde ⇌ 2 H+ + NADPH + Dihydroxymandelic acid in the cytosol. 3,4-Dihydroxymandelaldehyde:NADP+ oxidoreductase (EC 1.2.1.5), encoded by OCPOBL_13455. KEGG R04883; MetaNetX MNXR109189.
- H2O + NAD + 3-Methoxy-4-hydroxyphenylacetaldehyde ⇌ 2 H+ + NADH + Homovanillate in the cytosol. 3-Methoxy-4-hydroxyphenylacetaldehyde:NAD+ oxidoreductase (EC 1.2.1.5), encoded by OCPOBL_13455. KEGG R04888; MetaNetX MNXR109194.
- H2O + NADP + 3-Methoxy-4-hydroxyphenylacetaldehyde ⇌ 2 H+ + NADPH + Homovanillate in the cytosol. 3-Methoxy-4-hydroxyphenylacetaldehyde:NADP+ oxidoreductase (EC 1.2.1.5), encoded by OCPOBL_13455. KEGG R04889; MetaNetX MNXR109195.
- H2O + NAD + 3-Methoxy-4-hydroxyphenylglycolaldehyde ⇌ 2 H+ + NADH + Vanillylmandelic acid in the cytosol. 3-Methoxy-4-hydroxyphenylglycolaldehyde:NAD+ oxidoreductase (EC 1.2.1.3, 1.1.1.70), encoded by OCPOBL_10960 or OCPOBL_13455. KEGG R04891; MetaNetX MNXR109196.
- H2O + NADP + 3-Methoxy-4-hydroxyphenylglycolaldehyde ⇌ 2 H+ + NADPH + Vanillylmandelic acid in the cytosol. 3-Methoxy-4-hydroxyphenylglycolaldehyde:NADP+ oxidoreductase (EC 1.2.1.5), encoded by OCPOBL_13455. KEGG R04892; MetaNetX MNXR109197.
- H2O + NAD + Methylimidazoleacetaldehyde ⇌ 2 H+ + NADH + Methylimidazoleacetate in the cytosol. 3-Methylimidazole acetaldehyde:NAD+ oxidoreductase (EC 1.2.1.5), encoded by OCPOBL_13455. KEGG R04996; MetaNetX MNXR109276.
- NAD + Isoamyl alcohol ⇌ H+ + NADH + 3-Methylbutanal in the cytosol. 3-Methylbutanol:NAD(P) oxidoreductase (EC 1.1.1.1), encoded by OCPOBL_15640. MetaNetX MNXR95720.
- NAD + 1-Naphthalenemethanol ⇌ H+ + NADH + 1-Naphthaldehyde in the cytosol. 1-hydroxymethylnaphthalene:NAD+ oxidoreductase (EC 1.1.1.1), encoded by OCPOBL_15640. KEGG R06917; MetaNetX MNXR110642.
- NAD + (2-Naphthyl)methanol ⇌ H+ + NADH + 2-Naphthaldehyde in the cytosol. (2-naphthyl)methanol:NAD+ oxidoreductase (EC 1.1.1.1), encoded by OCPOBL_15640. KEGG R06927; MetaNetX MNXR110652.
- NAD + Chloral hydrate → 2 H+ + NADH + Trichloroacetate in the cytosol. Chloral:NAD(P)+ oxidoreductase (EC 1.2.1.5), encoded by OCPOBL_13455. KEGG R07104; MetaNetX MNXR110812.
- H+ + NADH + Chloral hydrate → H2O + NAD + Trichloroethanol in the cytosol. Trichloroethanol:NAD+ oxidoreductase (EC 1.1.1.1), encoded by OCPOBL_15640. KEGG R07105; MetaNetX MNXR110813.
- H2O + NAD + Butanal → 2 H+ + NADH + Butyrate in the cytosol. aldehyde dehydrogenase [NAD(P)+] (EC 1.2.1.5), encoded by OCPOBL_13455.
- H2O + NADP + Indoleacetaldehyde ⇌ 2 H+ + NADPH + Indoleacetate in the cytosol. aldehyde dehydrogenase (indole-3-acetaldehyde, NADP), mitochondrial (EC 1.2.1.5), encoded by OCPOBL_13455.
- H2O + NAD + Decanal ⇌ 2 H+ + NADH + Decanoate in the cytosol. aldehyde dehydrogenase [NAD(P)+] (EC 1.2.1.5), encoded by OCPOBL_13455. MetaNetX MNXR120268.
- H2O + NAD + Dodecanal ⇌ 2 H+ + NADH + ddca in the cytosol. aldehyde dehydrogenase [NAD(P)+] (EC 1.2.1.5), encoded by OCPOBL_13455. MetaNetX MNXR120269.
- H2O + NAD + tetradecanal ⇌ 2 H+ + NADH + Myristic acid in the cytosol. aldehyde dehydrogenase [NAD(P)+] (EC 1.2.1.5), encoded by OCPOBL_13455.
- H2O + NAD + pentanal ⇌ 2 H+ + NADH + Valerate in the cytosol. aldehyde dehydrogenase [NAD(P)+] (EC 1.2.1.5), encoded by OCPOBL_13455.
- H2O + NAD + hexanal ⇌ 2 H+ + NADH + Hexanoate in the cytosol. aldehyde dehydrogenase [NAD(P)+] (EC 1.2.1.5), encoded by OCPOBL_13455.
- H2O + NAD + Heptanal ⇌ 2 H+ + NADH + HPA in the cytosol. aldehyde dehydrogenase [NAD(P)+] (EC 1.2.1.5), encoded by OCPOBL_13455.
- H2O + NAD + nonanal ⇌ 2 H+ + NADH + Nonanoate in the cytosol. aldehyde dehydrogenase [NAD(P)+] (EC 1.2.1.5), encoded by OCPOBL_13455.
- H+ + NADH + Aldophosphamide ⇌ NAD + Alcophosphamide in the cytosol. alcophosphamide:NAD+ oxidoreductase (EC 1.1.1.1), encoded by OCPOBL_15640. KEGG R08281; MetaNetX MNXR111836.
- H2O + NAD + Aldophosphamide ⇌ 2 H+ + NADH + Carboxyphosphamide in the cytosol. carboxyphosphamide:NAD+ oxidoreductase (EC 1.2.1.5), encoded by OCPOBL_13455. KEGG R08282; MetaNetX MNXR111837.
- H2O + NADP + Aldophosphamide ⇌ 2 H+ + NADPH + Carboxyphosphamide in the cytosol. carboxyphosphamide:NADP+ oxidoreductase (EC 1.2.1.5), encoded by OCPOBL_13455. KEGG R08283; MetaNetX MNXR111838.
- NAD + 2-Phenyl-1,3-propanediol monocarbamate ⇌ H+ + NADH + 3-Carbamoyl-2-phenylpropionaldehyde in the cytosol. 2-phenyl-1,3-propanediol monocarbamate:NAD+ oxidoreductase (EC 1.1.1.1), encoded by OCPOBL_15640. KEGG R08306; MetaNetX MNXR111858.
- H2O + NAD + 3-Carbamoyl-2-phenylpropionaldehyde ⇌ 2 H+ + NADH + 3-Carbamoyl-2-phenylpropionic acid in the cytosol. 3-carbamoyl-2-phenylpropionaldehyde:NAD+ oxidoreductase (EC 1.2.1.5), encoded by OCPOBL_13455. KEGG R08307; MetaNetX MNXR111859.
- NAD + 4-Hydroxy-5-phenyltetrahydro-1,3-oxazin-2-one ⇌ H+ + NADH + 5-Phenyl-1,3-oxazinane-2,4-dione in the cytosol. 4-hydroxy-5-phenyltetrahydro-1,3-oxazin-2-one:NAD+ oxidoreductase (EC 1.1.1.1), encoded by OCPOBL_15640. KEGG R08310; MetaNetX MNXR111862.
- NAD + trans-3-Chloro-2-propene-1-ol ⇌ H+ + NADH + 3-Chloroallyl aldehyde in the cytosol. trans-3-Chloro-2-propene-1-ol:NAD+ oxidoreductase (EC 1.1.1.1), encoded by OCPOBL_15640. KEGG R05233; MetaNetX MNXR109409.
- NAD + cis-3-Chloro-2-propene-1-ol ⇌ H+ + NADH + cis-3-Chloroallyl aldehyde in the cytosol. cis-3-Chloro-2-propene-1-ol:NAD+ oxidoreductase (EC 1.1.1.1), encoded by OCPOBL_15640. KEGG R05234; MetaNetX MNXR109410.

Genes: OCPOBL_10960, OCPOBL_13455, OCPOBL_15640, OCPOBL_05505, OCPOBL_23490, OCPOBL_06500, OCPOBL_08295, OCPOBL_14770, OCPOBL_18875, OCPOBL_27465

Subsystem: L-tryptophan degradation V (side chain pathway)